Plant polysaccharide degradation in Salmonella enterica subsp enterica serovar Enteritidis str 648905 5 18
Subsystem of AGORA2 Salmonella enterica subsp enterica serovar Enteritidis str 648905 5 18, a genome-scale metabolic model of Salmonella enterica subsp enterica serovar Enteritidis str 648905 5 18, version 2.01. It holds 6 reactions and 4 genes.

reaction | equation | compartment | EC | gene rule | PMID
ABGAFT: UDP-apiose:apigenin 7-O-beta-D-glucoside 2-O-beta-D-apiofuranosyltransferase | Apigenin 7-O-beta-D-glucoside + UDP-apiose ⇌ Apigenin 7-O-[beta-D-apiosyl-(1->2)-beta-D-glucoside] + H+ + UDP | cytosol | - | SEEE5518_RS40970 | -
ARABASE3epp: arabinotriose arabinosidase, periplasmatic | Arabinotriose + 2 H2O → 3 L-arabinose | periplasm | - | - | -
ARABPT: ATP:L-arabinose 1-phosphotransferase | L-arabinose + ATP ⇌ ADP + beta-L-Arabinose 1-phosphate | cytosol | - | WP_000143967.1 or SEEE5518_RS32890 | -
GALS3: a-galactosidase (melibiose) | H2O + Melibiose → D-Galactose + D-glucose | cytosol | 3.2.1.22 | SEEE5518_RS38640 | -
STYSGH: a-galactosidase (stachyose) | H2O + Stachyose ⇌ D-Galactose + Raffinose | cytosol | 3.2.1.22 | SEEE5518_RS38640 | -
RAFGH: Raffinose galactohydrolase | H2O + Raffinose → D-Galactose + Sucrose | cytosol | 3.2.1.22 | SEEE5518_RS38640 | -